AGORA 1.03 Acinetobacter lwoffii WJ10621: Pentose and glucuronate interconversions
Organism: Acinetobacter lwoffii WJ10621
5 reactions and 7 genes.

1. arabinose-5-phosphate isomerase (A5PISO), EC 5.3.1.13
   D-ribulose 5-phosphate(2-) ⇌ D-Arabinose 5-phosphate  (cytosol)
   Genes: g.23426.CDS.1056

2. D ribose aldose ketose isomerase (DRIBI)
   D-ribose ⇌ D-ribulose  (cytosol)
   Genes: g.23426.CDS.2727

3. L-ribulose-5-phosphate 3-epimerase (RB5PE)
   L-Ribulose 5-phosphate ⇌ L-Xylulose 5-phosphate  (cytosol)
   Genes: 1046625.3.peg.1596

4. UDPglucoseNAD+ oxidoreductase (UDPGDr)
   Water + 2 Nicotinamide adenine dinucleotide + UDPglucose ⇌ 3 proton + 2 Nicotinamide adenine dinucleotide - reduced + UDP-D-glucuronate  (cytosol)
   Genes: g.23426.CDS.2734 or g.23426.CDS.2273 or g.23426.CDS.2844

5. xylose isomerase (XYLI1), EC 5.3.1.5
   aldehydo-D-xylose ⇌ D-xylulose  (cytosol)
   Genes: g.23426.CDS.2630